The Consensus Genome-Scale Metabolic Model of Yeast (hongzhonglu/AlphaGEM): Glycosylphosphatidylinositol (gpi)-anchor biosynthesis
Organism: Saccharomyces cerevisiae S288C
9 reactions and 16 genes.

- 6-(N-acetyl-alpha-D-glucosaminyl)-1-phosphatidyl-1D-myo-inositol + H2O ⇌ 6-(alpha-D-glucosaminyl)-1-phosphatidyl-1D-myo-inositol + acetate + H+ in the endoplasmic reticulum. GPI-anchor assembly, step 2 (EC 3.5.1.89), encoded by GPI12. PMID 10085243. alternative MetaNetX ID MNXR95258 (PR #220) | KEGG ID curated (PR #220)
- 6-(alpha-D-glucosaminyl)-1-phosphatidyl-1D-myo-inositol + palmitoyl-CoA ⇌ 6-(alpha-D-glucosaminyl)-O-acyl-1-phosphatidyl-1D-myo-inositol + coenzyme A in the endoplasmic reticulum. acylation of GPI inositol at 2 position, GPI-anchor assembly, step 3 (EC 2.3.-.-), encoded by GWT1. PMID 12714589.
- 6-(alpha-D-glucosaminyl)-O-acyl-1-phosphatidyl-1D-myo-inositol + dolichyl D-mannosyl phosphate ⇌ 6-O-[alpha-D-mannosyl-(1->4)-alpha-D-glucosaminyl]-O-acyl-1-phosphatidyl-1D-myo-inositol + dolichyl phosphate in the endoplasmic reticulum. GPI-anchor assembly, step 5 (EC 2.4.1.-), encoded by PBN1 and GPI14. PMID 11102867.
- 6-O-{2-O-[(2-aminoethyl)phosphoryl]-alpha-D-mannosyl-(1->4)-alpha-D-glucosaminyl}-O-acyl-1-phosphatidyl-1D-myo-inositol + dolichyl D-mannosyl phosphate ⇌ 6-O-{alpha-D-mannosyl-(1->6)-2-O-[(2-aminoethyl)phosphoryl]-alpha-D-mannosyl-(1->4)-alpha-D-glucosaminyl}-O-acyl-1-phosphatidyl-1D-myo-inositol + dolichyl phosphate in the endoplasmic reticulum. GPI-anchor assembly, step 7 (EC 2.4.1.-), encoded by GPI18. PMID 15623507.
- dolichyl D-mannosyl phosphate + G00149 ⇌ dolichyl phosphate + H+ + G00140 in the endoplasmic reticulum. GPI mannosyltransferase 4 (EC 2.4.1.-) (GPI mannosyltransferase IV) (GPI-MT-IV), encoded by SMP3. added after new annotation (PR #142)
- 6-O-{alpha-D-mannosyl-(1->6)-2-O-[(2-aminoethyl)phosphoryl]-alpha-D-mannosyl-(1->4)-alpha-D-glucosaminyl}-O-acyl-1-phosphatidyl-1D-myo-inositol + dolichyl D-mannosyl phosphate ⇌ 6-O-{alpha-D-mannosyl-(1->2)-alpha-D-mannosyl-(1->6)-2-O-[(2-aminoethyl)phosphoryl]-alpha-D-mannosyl-(1->4)-alpha-D-glucosaminyl}-O-acyl-1-phosphatidyl-1D-myo-inositol in the endoplasmic reticulum. GPI-anchor assembly, step 8 (EC 2.4.1.-), encoded by GPI10. PMID 11102867.
- 6-O-{alpha-D-mannosyl-(1->2)-alpha-D-mannosyl-(1->6)-2-O-[(2-aminoethyl)phosphoryl]-alpha-D-mannosyl-(1->4)-alpha-D-glucosaminyl}-O-acyl-1-phosphatidyl-1D-myo-inositol + phosphatidylethanolamine backbone ⇌ 6-[6-(2-aminoethylphosphoryl)-alpha-mannosyl-(1->6)-2-(2-aminoethylphosphoryl)-alpha-mannosyl-(1->6)-alpha-2-(2-aminoethylphosphoryl)mannosyl-(1->4)-alpha-glucosaminyl]-O-acyl-1-phosphatidyl-1D-myo-inositol + diglyceride backbone in the endoplasmic reticulum. GPI-anchor assembly, step 9 (EC 2.-.-.-), encoded by GPI11 or GPI13. PMID 10793139.
- 6-O-[alpha-D-mannosyl-(1->4)-alpha-D-glucosaminyl]-O-acyl-1-phosphatidyl-1D-myo-inositol + phosphatidylethanolamine backbone ⇌ 6-O-{2-O-[(2-aminoethyl)phosphoryl]-alpha-D-mannosyl-(1->4)-alpha-D-glucosaminyl}-O-acyl-1-phosphatidyl-1D-myo-inositol in the endoplasmic reticulum. GPI-anchor assembly, step 6 (EC 2.-.-.-), encoded by MCD4. PMID 11102867.
- UDP-N-acetyl-alpha-D-glucosamine + 1-phosphatidyl-1D-myo-inositol ⇌ H+ + UDP + G00143 in the endoplasmic reticulum. Phosphatidylinositol N-acetylglucosaminyltransferase subunit GPI19 (GPI-GlcNAc transferase complex subunit GPI19) (GPI-GnT subunit GPI19) (EC 2.4.1.198), encoded by GPI19 and GPI1 and GPI15 and GPI2 and SPT14 and ERI1. added after new annotation (PR #142)

Genes: GWT1, GPI12, PBN1, GPI14, MCD4, GPI18, GPI10, GPI11, GPI13, GPI19, GPI1, GPI15, GPI2, SPT14, ERI1, SMP3